SRR9206083.asm1 (Gibbons-Lab/2021_microbiome_course_data): Cell Envelope Biosynthesis
Organism: an organism or community that the file does not name
44 reactions and 32 genes.
The model file names no subsystems; reactions are grouped by the subsystem or pathway that their identifiers have in BiGG, VMH, KEGG or MetaCyc, so a group may be only a fragment of its pathway.

reaction | equation | compartment | EC | gene rule | PMID
3-hydroxyacyl-[acyl-carrier-protein] dehydratase (n-C8:0) | (R)-3-Hydroxyoctanoyl-[acyl-carrier protein] → H2O + Trans-Oct-2-enoyl-[acyl-carrier protein] | cytosol | 2.3.1.-, 2.3.1.85, 2.3.1.86, 4.2.1.58, 4.2.1.59, 4.2.1.61 | k141_115_133 | -
Enoyl-[acyl-carrier-protein] reductase (NADH) (n-C8:0) | H+ + NADH + Trans-Oct-2-enoyl-[acyl-carrier protein] → NAD+ + Octanoyl-ACP (n-C8:0ACP) | cytosol | 2.3.1.- | k141_110_44 | -
Fatty-acyl-ACP hydrolase | H2O + Octanoyl-ACP (n-C8:0ACP) → Acyl carrier protein + H+ + Octanoate (n-C8:0) | cytosol | 3.1.2.21 | - | -
Acyl-[acyl-carrier-protein] synthetase  (n-C14:1) | Acyl carrier protein + ATP + Tetradecenoate (n-C14:1) → AMP + Diphosphate + Cis-tetradec-7-enoyl-[acyl-carrier protein] (n-C14:1) | cytosol | 6.2.1.20 | k141_122_56 or k141_44_123 or (k141_121_202 and k141_122_56) | -
Acyl-[acyl-carrier-protein] synthetase  (n-C16:1) | Acyl carrier protein + ATP + Hexadecenoate (n-C16:1) → AMP + Cis-hexadec-9-enoyl-[acyl-carrier protein] (n-C16:1) + Diphosphate | cytosol | - | k141_122_56 or k141_44_123 or (k141_121_202 and k141_122_56) | -
Acyl-[acyl-carrier-protein] synthetase  (n-C12:0) | Acyl carrier protein + ATP + Dodecanoate (n-C12:0) → AMP + Dodecanoyl-ACP (n-C12:0ACP) + Diphosphate | cytosol | 6.2.1. | k141_122_56 or k141_44_123 or (k141_121_202 and k141_122_56) | -
Acyl-[acyl-carrier-protein] synthetase  (n-C8:0) | Acyl carrier protein + ATP + Octanoate (n-C8:0) → AMP + Octanoyl-ACP (n-C8:0ACP) + Diphosphate | cytosol | 6.2.1. | k141_122_56 or k141_44_123 or (k141_121_202 and k141_122_56) | -
D-alanine-D-alanine ligase (reversible) | 2 D-Alanine + ATP ⇌ ADP + D-Alanyl-D-alanine + H+ + Phosphate | cytosol | 6.3.2.4 | k141_124_39 or k141_54_92 or k141_73_35 | -
UDP-N-acetylmuramoyl-L-alanyl-D-glutamyl-meso-2,6-diaminopimeloyl-D-alanyl-D-alanine synthetase | D-Alanyl-D-alanine + ATP + UDP-N-acetylmuramoyl-L-alanyl-D-gamma-glutamyl-meso-2,6-diaminopimelate → ADP + H+ + Phosphate + UDP-N-acetylmuramoyl-L-alanyl-D-glutamyl-meso-2,6-diaminopimeloyl-D-alanyl-D-alanine | cytosol | 6.3.2.10 | k141_81_57 | -
Phospho-N-acetylmuramoyl-pentapeptide-transferase (meso-2,6-diaminopimelate) | Undecaprenyl phosphate + UDP-N-acetylmuramoyl-L-alanyl-D-glutamyl-meso-2,6-diaminopimeloyl-D-alanyl-D-alanine → Undecaprenyl-diphospho-N-acetylmuramoyl-L-alanyl-D-glutamyl-meso-2,6-diaminopimeloyl-D-alanyl-D-alanine + UMP | cytosol | 2.7.8.13 | k141_78_21 | -
UDP-N-acetylglucosamine-N-acetylmuramyl-(pentapeptide)pyrophosphoryl-undecaprenol N-acetylglucosamine transferase | UDP-N-acetyl-D-glucosamine + Undecaprenyl-diphospho-N-acetylmuramoyl-L-alanyl-D-glutamyl-meso-2,6-diaminopimeloyl-D-alanyl-D-alanine → H+ + Undecaprenyl-diphospho-N-acetylmuramoyl-(N-acetylglucosamine)-L-ala-D-glu-meso-2,6-diaminopimeloyl-D-ala-D-ala + UDP | cytosol | 2.4.1.227 | k141_78_25 | -
Fatty-acid-CoA ligase (decanoate transport via vectoral Co-A coupling) | ATP [cytosol] + CoA [cytosol] + Decanoate (n-C10:0) [periplasm] + H+ [periplasm] → AMP [cytosol] + Decanoyl-CoA (n-C10:0CoA) [cytosol] + H+ [cytosol] + Diphosphate [cytosol] | several | - | k141_101_23 or k141_112_260 or k141_44_123 or k141_83_48 | -
Fatty-acid-CoA thioesterase (decanoate) | Decanoyl-CoA (n-C10:0CoA) + H2O → CoA + Decanoate (n-C10:0) + H+ | cytosol | 3.1.2.2 | - | -
Fatty-acid-CoA ligase (dodecanoate transport via vectoral Co-A coupling) | ATP [cytosol] + CoA [cytosol] + Dodecanoate (n-C12:0) [periplasm] + H+ [periplasm] → AMP [cytosol] + Dodecanoyl-CoA (n-C12:0CoA) [cytosol] + H+ [cytosol] + Diphosphate [cytosol] | several | - | k141_101_23 or k141_112_260 or k141_44_123 or k141_83_48 | -
Fatty-acid-CoA thioesterase (dodecanoate) | Dodecanoyl-CoA (n-C12:0CoA) + H2O → CoA + Dodecanoate (n-C12:0) + H+ | cytosol | 3.1.2.2 | - | -
Fatty-acid-CoA ligase (tetradecanoate transport via vectoral Co-A coupling) | ATP [cytosol] + CoA [cytosol] + H+ [periplasm] + Tetradecanoate (n-C14:0) [periplasm] → AMP [cytosol] + H+ [cytosol] + Diphosphate [cytosol] + Tetradecanoyl-CoA (n-C14:0CoA) [cytosol] | several | - | k141_101_23 or k141_112_260 or k141_44_123 or k141_83_48 | -
Fatty-acid-CoA thioesterase (tetradecanoate) | H2O + Tetradecanoyl-CoA (n-C14:0CoA) → CoA + H+ + Tetradecanoate (n-C14:0) | cytosol | 3.1.2.2 | - | -
Fatty-acid-CoA ligase (tetradecenoate transport via vectoral Co-A coupling) | ATP [cytosol] + CoA [cytosol] + H+ [periplasm] + Tetradecenoate (n-C14:1) [periplasm] → AMP [cytosol] + H+ [cytosol] + Diphosphate [cytosol] + Tetradecenoyl-CoA (n-C14:1CoA) [cytosol] | several | - | k141_101_23 or k141_112_260 or k141_44_123 or k141_83_48 | -
Fatty-acid-CoA thioesterase (tetradecenoate) | H2O + Tetradecenoyl-CoA (n-C14:1CoA) → CoA + H+ + Tetradecenoate (n-C14:1) | cytosol | - | - | -
Fatty-acid-CoA ligase (hexadecanoate transport via vectoral Co-A coupling) | ATP [cytosol] + CoA [cytosol] + H+ [periplasm] + Hexadecanoate (n-C16:0) [periplasm] → AMP [cytosol] + H+ [cytosol] + Palmitoyl-CoA (n-C16:0CoA) [cytosol] + Diphosphate [cytosol] | several | - | k141_101_23 or k141_112_260 or k141_44_123 or k141_83_48 | -
Fatty-acid-CoA thioesterase (hexadecanoate) | H2O + Palmitoyl-CoA (n-C16:0CoA) → CoA + H+ + Hexadecanoate (n-C16:0) | cytosol | 3.1.2.2, 3.1.2.22 | - | -
Fatty-acid-CoA ligase (hexadecenoate transport via vectoral Co-A coupling) | ATP [cytosol] + CoA [cytosol] + H+ [periplasm] + Hexadecenoate (n-C16:1) [periplasm] → AMP [cytosol] + H+ [cytosol] + Hexadecenoyl-CoA (n-C16:1CoA) [cytosol] + Diphosphate [cytosol] | several | - | k141_101_23 or k141_112_260 or k141_44_123 or k141_83_48 | -
Fatty-acid-CoA thioesterase (hexadecenoate) | H2O + Hexadecenoyl-CoA (n-C16:1CoA) → CoA + H+ + Hexadecenoate (n-C16:1) | cytosol | - | - | -
Fatty-acid-CoA ligase (octadecanoate transport via vectoral Co-A coupling) | ATP [cytosol] + CoA [cytosol] + H+ [periplasm] + Octadecanoate (n-C18:0) [periplasm] → AMP [cytosol] + H+ [cytosol] + Diphosphate [cytosol] + Stearoyl-CoA (n-C18:0CoA) [cytosol] | several | - | k141_101_23 or k141_112_260 or k141_44_123 or k141_83_48 | -
Fatty-acid-CoA thioesterase (octadecanoate) | H2O + Stearoyl-CoA (n-C18:0CoA) → CoA + H+ + Octadecanoate (n-C18:0) | cytosol | 3.1.2.2 | - | -
Fatty-acid-CoA ligase (octadecenoate transport via vectoral Co-A coupling) | ATP [cytosol] + CoA [cytosol] + H+ [periplasm] + Octadecenoate (n-C18:1) [periplasm] → AMP [cytosol] + H+ [cytosol] + Octadecenoyl-CoA (n-C18:1CoA) [cytosol] + Diphosphate [cytosol] | several | - | k141_101_23 or k141_112_260 or k141_44_123 or k141_83_48 | -
Fatty-acid-CoA ligase (hexanoate transport via vectoral Co-A coupling) | ATP [cytosol] + CoA [cytosol] + H+ [periplasm] + Hexanoate (n-C6:0) [periplasm] → AMP [cytosol] + H+ [cytosol] + Hexanoyl-CoA (n-C6:0CoA) [cytosol] + Diphosphate [cytosol] | several | - | k141_101_23 or k141_112_260 or k141_44_123 or k141_83_48 | -
Fatty-acid-CoA thioesterase (hexanoate) | H2O + Hexanoyl-CoA (n-C6:0CoA) → CoA + H+ + Hexanoate (n-C6:0) | cytosol | - | - | -
Fatty-acid-CoA ligase (octanoate transport via vectoral Co-A coupling) | ATP [cytosol] + CoA [cytosol] + H+ [periplasm] + Octanoate (n-C8:0) [periplasm] → AMP [cytosol] + H+ [cytosol] + Octanoyl-CoA (n-C8:0CoA) [cytosol] + Diphosphate [cytosol] | several | - | k141_101_23 or k141_112_260 or k141_44_123 or k141_83_48 | -
Glucosamine-1-phosphate N-acetyltransferase | Acetyl-CoA + D-Glucosamine 1-phosphate → N-Acetyl-D-glucosamine 1-phosphate + CoA + H+ | cytosol | 2.3.1.157, 2.3.1.4 | k141_17_23 or k141_73_47 or k141_83_23 | -
UDP-N-acetylglucosamine diphosphorylase | N-Acetyl-D-glucosamine 1-phosphate + H+ + UTP → Diphosphate + UDP-N-acetyl-D-glucosamine | cytosol | 2.7.7.23 | k141_17_23 or k141_73_47 or k141_83_23 | -
UDP-N-acetylglucosamine 1-carboxyvinyltransferase | Phosphoenolpyruvate + UDP-N-acetyl-D-glucosamine → Phosphate + UDP-N-acetyl-3-O-(1-carboxyvinyl)-D-glucosamine | cytosol | 2.5.1.7 | k141_54_46 | -
UDP-N-acetylenolpyruvoylglucosamine reductase | H+ + NADPH + UDP-N-acetyl-3-O-(1-carboxyvinyl)-D-glucosamine → NADP+ + UDP-N-acetylmuramate | cytosol | 1.3.1.98 | k141_73_143 | -
UDP-N-acetylmuramoyl-L-alanine synthetase | L-Alanine + ATP + UDP-N-acetylmuramate → ADP + H+ + Phosphate + UDP-N-acetylmuramoyl-L-alanine | cytosol | 6.3.2.8 | k141_78_23 or k141_78_27 | -
UDP-N-acetylmuramoyl-L-alanyl-D-glutamate synthetase | ATP + D-Glutamate + UDP-N-acetylmuramoyl-L-alanine → ADP + H+ + Phosphate + UDP-N-acetylmuramoyl-L-alanyl-D-glutamate | cytosol | 6.3.2.9 | k141_78_23 | -
UDP-N-acetylmuramoyl-L-alanyl-D-glutamyl-meso-2,6-diaminopimelate synthetase | Meso-2,6-Diaminoheptanedioate + ATP + UDP-N-acetylmuramoyl-L-alanyl-D-glutamate → ADP + H+ + Phosphate + UDP-N-acetylmuramoyl-L-alanyl-D-gamma-glutamyl-meso-2,6-diaminopimelate | cytosol | 6.3.2.13 | k141_78_20 | -
UTP-glucose-1-phosphate uridylyltransferase (irreversible) | D-Glucose 1-phosphate + H+ + UTP → Diphosphate + UDPglucose | cytosol | 2.7.7.64, 2.7.7.9 | k141_17_23 or k141_83_10 | -
Glutamine-fructose-6-phosphate transaminase | D-Fructose 6-phosphate + L-Glutamine → D-Glucosamine 6-phosphate + L-Glutamate | cytosol | 2.6.1.16 | k141_62_19 | -
Phosphoglucosamine mutase | D-Glucosamine 1-phosphate ⇌ D-Glucosamine 6-phosphate | cytosol | 5.4.2.10 | k141_110_37 or k141_8_115 | -
Glutamate racemase | D-Glutamate ⇌ L-Glutamate | cytosol | 5.1.1.3 | k141_124_30 | -
Mannose-1-phosphate guanylyltransferase (GDP) | GDP + H+ + D-Mannose 1-phosphate → GDP-D-mannose + Phosphate | cytosol | 2.7.7.22 | k141_101_22 or k141_62_23 or k141_83_10 | -
Myo-inositol 1-phosphatase | H2O + 1D-myo-Inositol 1-phosphate → Myo-Inositol + Phosphate | cytosol | 3.1.3.25 | k141_101_42 | -
Undecaprenyl-diphosphatase | H2O + Undecaprenyl diphosphate → H+ + Phosphate + Undecaprenyl phosphate | cytosol | - | k141_29_51 or k141_34_57 | -
Undecaprenyl-diphosphatase (periplasm) | H2O + Undecaprenyl diphosphate → H+ + Phosphate + Undecaprenyl phosphate | extracellular space | - | k141_34_57 | -